One subsystem of MEintmetabat6647Balanced (celawson87/reverseEcology), a genome-scale metabolic model of an organism or community that the file does not name: 3 reactions and 2 genes.

reaction | equation | compartment | EC | gene rule | PMID
(1S,2R)-1-C-(indol-3-yl)glycerol 3-phosphate | Indoleglycerol phosphate <-> Glyceraldehyde3-phosphate + indol | cytoplasm | 4.1.2.8, 4.2.1.20 | kb|g.236123.CDS.283 and kb|g.236123.CDS.282 | -
L-Serine hydro-lyase (adding indoleglycerol-phosphate) | indol + L-Serine -> H2O + L-Tryptophan | cytoplasm | 4.2.1.20 | kb|g.236123.CDS.283 and kb|g.236123.CDS.282 | -
L-Serine hydro-lyase (adding indoleglycerol-phosphate) | Indoleglycerol phosphate + L-Serine -> H2O + Glyceraldehyde3-phosphate + L-Tryptophan | cytoplasm | 4.2.1.20 | kb|g.236123.CDS.283 and kb|g.236123.CDS.282 | -

Genes: kb|g.236123.CDS.283, kb|g.236123.CDS.282

Subsystem: Auxin biosynthesis|Tryptophan synthesis